Generated by homology with MetaCyc database (JunGeng/Microbiota-D3): gluconeogenesis I
Organism: Ruminococcus sp.
9 reactions and 10 genes.

1. fructose-bisphosphate aldolase;fructose-1,6-bisphosphate aldolase;D-fructose-1,6-bisphosphate D-glyceraldehyde-3-phosphate-lyase (glycerone-phosphate-forming);fructose bisphosphate aldolase;D-fructose 1,6-bisphosphate aldolase (F16ALDOLASE-RXN), EC 4.1.2.13
   beta-D-fructose 1,6-bisphosphate <=> glycerone phosphate + D-glyceraldehyde 3-phosphate  (system)
   Genes: YP_007784975.1

2. triose phosphate isomerase;D-glyceraldehyde-3-phosphate aldose-ketose-isomerase;triosephosphate isomerase;triose-phosphate isomerase (TRIOSEPISOMERIZATION-RXN), EC 5.3.1.1
   D-glyceraldehyde 3-phosphate <=> glycerone phosphate  (system)
   Genes: YP_007784838.1 or YP_007784839.1

3. glyceraldehyde-3-phosphate dehydrogenase;NAD-dependent glyceraldehyde-3-phosphate dehydrogenase;NAD+-dependent glyceraldehyde-3-phosphate dehydrogenase;glyceraldehyde 3-phosphate dehydrogenase (GAPOXNPHOSPHN-RXN), EC 1.2.1.12
   D-glyceraldehyde 3-phosphate + NAD+ + phosphate <=> 3-phospho-D-glyceroyl-phosphate + NADH + H+  (system)
   Genes: YP_007784837.1

4. phosphoglycerate kinase;3-phosphoglycerate kinase (PHOSGLYPHOS-RXN), EC 2.7.2.3
   ATP + 3-phospho-D-glycerate <=> ADP + 3-phospho-D-glyceroyl-phosphate  (system)
   Genes: YP_007784838.1

5. 2,3-bisphosphoglycerate-independent phosphoglycerate mutase;2,3-bisphosphoglycerate-dependent phosphoglycerate mutase;cofactor-independent phosphoglycerate mutase (3PGAREARR-RXN), EC 5.4.2.12
   2-phospho-D-glycerate <=> 3-phospho-D-glycerate  (system)
   Genes: YP_007784845.1

6. enolase;phosphoglycerate enolase;phosphopyruvate hydratase (2PGADEHYDRAT-RXN), EC 4.2.1.11
   2-phospho-D-glycerate <=> phosphoenolpyruvate + H2O  (system)
   Genes: YP_007782162.1 or YP_007784616.1

7. phosphohexose isomerase;phosphoglucose isomerase;glucose-6-phosphate isomerase;Glucose-6-phosphate isomerase;glucose 6-phosphate isomerase (PGLUCISOM-RXN), EC 5.3.1.9
   D-glucose-6-phosphate <=> beta-D-fructofuranose 6-phosphate  (system)
   Genes: YP_007782971.1

8. phosphoenolpyruvate carboxykinase (ATP) (PEPCARBOXYKIN-RXN), EC 4.1.1.49
   ATP + oxaloacetate => ADP + CO2 + phosphoenolpyruvate  (system)
   Genes: YP_007783821.1

9. malate dehydrogenase (oxaloacetate-decarboxylating) (NADP+) (MALIC-NADP-RXN), EC 1.1.1.40
   (S)-malate + NADP+ => CO2 + NADPH + pyruvate  (system)
   Genes: YP_007783963.1

Genes: YP_007784837.1, YP_007784975.1, YP_007784845.1, YP_007782162.1, YP_007784616.1, YP_007784838.1, YP_007784839.1, YP_007782971.1, YP_007783821.1, YP_007783963.1